Pathway: Selenocompound metabolism - Lysinibacillus sp. BS3
KEGG pathway lyi00450
Organism: Lysinibacillus sp. BS3 (Prokaryotes > Bacteria > Bacilli > Lysinibacillus)
Genes are placed on KEGG's reference pathway by orthology. The organism may not use every step.
Only part of this genome's gene assignments is listed here.
Class: Metabolism > Metabolism of other amino acids

## Reactions
* Selenite => Hydrogen selenide. Hydrogen selenide + 3 NADP+ + 3 H2O <=> Selenite + 3 NADPH + 5 H+ (R03596, EC 1.8.1.9). Catalysed by thioredoxin reductase (NADPH): trxB (AAJG31_17785).
* Methylselenic acid => Methaneselenol. 2 NADPH + 2 H+ + Methylselenic acid <=> 2 NADP+ + 2 H2O + Methaneselenol (R09372, EC 1.8.1.9). Catalysed by thioredoxin reductase (NADPH): trxB.
